Sulfur relay system - Mycoplasma capricolum subsp. capricolum ATCC 27343
KEGG pathway mcp04122
Organism: Mycoplasma capricolum subsp. capricolum ATCC 27343 (Prokaryotes > Bacteria > Mycoplasmatota > Mycoplasma)
The steps and any description are KEGG's general ones. This genome's genes are matched to them by orthology.
Class: Genetic Information Processing > Folding, sorting and degradation

[Genes]
* trmU (MCAP_0523): tRNA (5-methylaminomethyl-2-thiouridylate)-methyltransferase [K00566; EC 2.8.1.13]
* thiI (MCAP_0239): thiamine biosynthesis protein ThiI [K03151; EC 2.8.1.4]
